# Metabolic pathways - Geoglobus acetivorans (part 3 of 4)
KEGG pathway gac01100
Organism: Geoglobus acetivorans (Prokaryotes > Archaea > Methanobacteriota > Geoglobus)
Projected from a reference pathway through KEGG orthologs, so not all of it need apply to this organism.

Riboflavin biosynthesis, fungi, GTP => riboflavin/FMN/FAD (module M00911, partly present):
5) New starting compound: D-Ribulose 5-phosphate <=> L-3,4-Dihydroxybutan-2-one 4-phosphate. D-Ribulose 5-phosphate <=> L-3,4-Dihydroxybutan-2-one 4-phosphate + Formate (R07281, EC 4.1.99.12). Catalysed by 3,4-dihydroxy 2-butanone 4-phosphate synthase: GACE_0049; 3,4-dihydroxy 2-butanone 4-phosphate synthase / GTP cyclohydrolase II: GACE_1682.
6) 5-Amino-6-(1-D-ribitylamino)uracil + L-3,4-Dihydroxybutan-2-one 4-phosphate <=> 6,7-Dimethyl-8-(D-ribityl)lumazine. 5-Amino-6-(1-D-ribitylamino)uracil + L-3,4-Dihydroxybutan-2-one 4-phosphate <=> 6,7-Dimethyl-8-(D-ribityl)lumazine + 2 H2O + Orthophosphate (R04457, EC 2.5.1.78). Catalysed by 6,7-dimethyl-8-ribityllumazine synthase: GACE_1452.
7) 6,7-Dimethyl-8-(D-ribityl)lumazine <=> Riboflavin. 2 6,7-Dimethyl-8-(D-ribityl)lumazine <=> Riboflavin + 5-Amino-6-(1-D-ribitylamino)uracil (R00066, EC 2.5.1.9). Catalysed by riboflavin synthase: GACE_0641.
8) Riboflavin <=> FMN. Reaction R00549. No gene is listed for this step.
9) FMN <=> FAD. ATP + FMN <=> Diphosphate + FAD (R00161, EC 2.7.7.2). Catalysed by FAD synthetase: GACE_0392.

Cobalamin biosynthesis, aerobic, uroporphyrinogen III => precorrin 2 => cobyrinate a,c-diamide (module M00925, partly present):
1) Uroporphyrinogen III <=> Precorrin 2. Reaction R03194 (GACE_0108, GACE_1800), as in step 1 of module M00924.
2) Precorrin 2 <=> Precorrin 3A. S-Adenosyl-L-methionine + Precorrin 2 <=> S-Adenosyl-L-homocysteine + Precorrin 3A + H+ (R03948, EC 2.1.1.130). Catalysed by precorrin-2/cobalt-factor-2 C20-methyltransferase: GACE_1795.
3) Precorrin 3A <=> Precorrin 3B. Reaction R05217. No gene is listed for this step.
4) Precorrin 3B <=> Precorrin 4. S-Adenosyl-L-methionine + Precorrin 3B <=> S-Adenosyl-L-homocysteine + Precorrin 4 (R05180, EC 2.1.1.131). Catalysed by precorrin-3B C17-methyltransferase / cobalt-factor III methyltransferase: GACE_1792.
5) Precorrin 4 <=> Precorrin 5. S-Adenosyl-L-methionine + Precorrin 4 <=> S-Adenosyl-L-homocysteine + Precorrin 5 (R05181, EC 2.1.1.133). Catalysed by precorrin-4/cobalt-precorrin-4 C11-methyltransferase: GACE_1794.
6) Precorrin 5 <=> Precorrin 6X. Reaction R05219. No gene is listed for this step.
7) Precorrin 6X <=> Precorrin 6Y. Reaction R05150. No gene is listed for this step.
8) Precorrin 6Y <=> Precorrin 8X. Reaction R05149. No gene is listed for this step.
9) Precorrin 8X <=> Hydrogenobyrinate (R05177, EC 5.4.99.61). Catalysed by precorrin-8X/cobalt-precorrin-8 methylmutase: GACE_1791.
10) Hydrogenobyrinate <=> Hydrogenobyrinate a,c diamide. Hydrogenobyrinate + 2 L-Glutamine + 2 ATP + 2 H2O <=> Hydrogenobyrinate a,c diamide + 2 Orthophosphate + 2 L-Glutamate + 2 ADP (R05224, EC 6.3.5.9). Catalysed by cobyrinic acid a,c-diamide synthase: GACE_1805.
11) Hydrogenobyrinate a,c diamide <=> Cob(II)yrinate a,c diamide. Reaction R05227. No gene is listed for this step.

Shikimate pathway, phosphoenolpyruvate + erythrose-4P => chorismate (module M00022, partly present):
1) Phosphoenolpyruvate + D-Erythrose 4-phosphate <=> 2-Dehydro-3-deoxy-D-arabino-heptonate 7-phosphate. Reaction R01826. No gene is listed for this step.
2) 2-Dehydro-3-deoxy-D-arabino-heptonate 7-phosphate <=> 3-Dehydroquinate. Reaction R03083. No gene is listed for this step.
3) 3-Dehydroquinate <=> 3-Dehydroshikimate. 3-Dehydroquinate <=> 3-Dehydroshikimate + H2O (R03084, EC 4.2.1.10). Catalysed by 3-dehydroquinate dehydratase I: GACE_1228.
4) 3-Dehydroshikimate <=> Shikimate. Shikimate + NADP+ <=> 3-Dehydroshikimate + NADPH + H+ (R02413, EC 1.1.1.25). Catalysed by shikimate dehydrogenase: GACE_1420.
5) Shikimate <=> Shikimate 3-phosphate. ATP + Shikimate <=> ADP + Shikimate 3-phosphate (R02412, EC 2.7.1.71). Catalysed by shikimate kinase: GACE_2060.
6) Shikimate 3-phosphate <=> 5-O-(1-Carboxyvinyl)-3-phosphoshikimate. Phosphoenolpyruvate + Shikimate 3-phosphate <=> Orthophosphate + 5-O-(1-Carboxyvinyl)-3-phosphoshikimate (R03460, EC 2.5.1.19). Catalysed by 3-phosphoshikimate 1-carboxyvinyltransferase: GACE_0034.
7) 5-O-(1-Carboxyvinyl)-3-phosphoshikimate <=> Chorismate. 5-O-(1-Carboxyvinyl)-3-phosphoshikimate <=> Chorismate + Orthophosphate (R01714, EC 4.2.3.5). Catalysed by chorismate synthase: GACE_0033.

Methionine biosynthesis, aspartate => homoserine => methionine (module M00017, partly present):
1) L-Aspartate <=> 4-Phospho-L-aspartate. Reaction R00480 (GACE_0917), as in step 1 of module M00527.
2) 4-Phospho-L-aspartate <=> L-Aspartate 4-semialdehyde. Reaction R02291 (GACE_1065), as in step 2 of module M00527.
3) L-Aspartate 4-semialdehyde <=> L-Homoserine. L-Homoserine + NAD+ <=> L-Aspartate 4-semialdehyde + NADH + H+ (R01773, EC 1.1.1.3). Catalysed by homoserine dehydrogenase: GACE_1898. Alternatively: L-Homoserine + NADP+ <=> L-Aspartate 4-semialdehyde + NADPH + H+ (R01775, EC 1.1.1.3). Catalysed by homoserine dehydrogenase: GACE_1898.
4) L-Homoserine <=> O-Succinyl-L-homoserine. Reaction R01777. No gene is listed for this step.
5) O-Succinyl-L-homoserine <=> L-Cystathionine. Reaction R03260. No gene is listed for this step.
6) From the product of step 3: L-Homoserine <=> O-Phospho-L-homoserine. Reaction R01771. No gene is listed for this step.
7) O-Phospho-L-homoserine <=> L-Cystathionine. Reaction R13363. No gene is listed for this step.
8) L-Cystathionine <=> L-Homocysteine. Reaction R01286. No gene is listed for this step.
9) L-Homocysteine <=> L-Methionine. 5-Methyltetrahydropteroyltri-L-glutamate + L-Homocysteine <=> Tetrahydropteroyltri-L-glutamate + L-Methionine (R04405, EC 2.1.1.14). Catalysed by 5-methyltetrahydropteroyltriglutamate--homocysteine methyltransferase: GACE_1033.

Methanofuran biosynthesis (module M00935, partly present):
1) D-Glyceraldehyde 3-phosphate <=> (5-Formylfuran-3-yl)methyl phosphate. (5-Formylfuran-3-yl)methyl phosphate + Orthophosphate + 2 H2O <=> 2 D-Glyceraldehyde 3-phosphate (R10935, EC 4.2.3.153). Catalysed by (5-formylfuran-3-yl)methyl phosphate synthase: GACE_1910.
2) (5-Formylfuran-3-yl)methyl phosphate <=> [5-(Aminomethyl)furan-3-yl]methyl phosphate. Reaction R11038. No gene is listed for this step.
3) [5-(Aminomethyl)furan-3-yl]methyl phosphate <=> [5-(Aminomethyl)furan-3-yl]methyl diphosphate. [5-(Aminomethyl)furan-3-yl]methyl phosphate + ATP <=> [5-(Aminomethyl)furan-3-yl]methyl diphosphate + ADP (R11039, EC 2.7.4.31). Catalysed by 5-(aminomethyl)-3-furanmethanol phosphate kinase: GACE_1624.
4) New starting compound: L-Tyrosine <=> Tyramine. L-Tyrosine <=> Tyramine + CO2 (R00736, EC 4.1.1.25). Catalysed by tyrosine decarboxylase / aspartate 1-decarboxylase: GACE_1678.
5) Tyramine <=> gamma-Glutamyltyramine. ATP + Tyramine + L-Glutamate <=> ADP + Orthophosphate + gamma-Glutamyltyramine (R10902, EC 6.3.4.24). Catalysed by tyramine---L-glutamate ligase: GACE_0439.
6) [5-(Aminomethyl)furan-3-yl]methyl diphosphate + gamma-Glutamyltyramine <=> (4-{4-[2-(gamma-L-Glutamylamino)ethyl]phenoxymethyl}furan-2-yl)methanamine. [5-(Aminomethyl)furan-3-yl]methyl diphosphate + gamma-Glutamyltyramine <=> (4-{4-[2-(gamma-L-Glutamylamino)ethyl]phenoxymethyl}furan-2-yl)methanamine + Diphosphate (R11040, EC 2.5.1.131). Catalysed by (4-(4-[2-(gamma-L-glutamylamino)ethyl]phenoxymethyl)furan-2-yl)methanamine synthase: GACE_1625.

Assimilatory sulfate reduction, sulfate => H2S (module M00176, partly present):
1) Sulfate <=> Adenylyl sulfate. ATP + Sulfate <=> Diphosphate + Adenylyl sulfate (R00529, EC 2.7.7.4). Catalysed by sulfate adenylyltransferase: GACE_1097, GACE_1149.
2) Adenylyl sulfate <=> 3'-Phosphoadenylyl sulfate. ATP + Adenylyl sulfate <=> ADP + 3'-Phosphoadenylyl sulfate (R00509, EC 2.7.1.25). Catalysed by adenylylsulfate kinase: GACE_1146.
3) 3'-Phosphoadenylyl sulfate <=> Sulfite. Reaction R02021. No gene is listed for this step.
4) Sulfite <=> Hydrogen sulfide. Hydrogen sulfide + 3 NADP+ + 3 H2O <=> Sulfite + 3 NADPH + 3 H+ (R00858, EC 1.8.1.2). Catalysed by anaerobic sulfite reductase subunit C: GACE_1356. Alternatively: Hydrogen sulfide + 6 Oxidized ferredoxin + 3 H2O <=> Sulfite + 6 Reduced ferredoxin + 6 H+ (R00859, EC 1.8.7.1). Catalysed by sulfite reductase (ferredoxin): GACE_1093.

Menaquinone biosynthesis, modified futalosine pathway (module M00931, partly present):
1) Chorismate <=> 3-[(1-Carboxyvinyl)oxy]benzoate. Chorismate <=> 3-[(1-Carboxyvinyl)oxy]benzoate + H2O (R10666, EC 4.2.1.151). Catalysed by chorismate dehydratase: GACE_1762.
2) 3-[(1-Carboxyvinyl)oxy]benzoate <=> 6-Amino-6-deoxyfutalosine. S-Adenosyl-L-methionine + 3-[(1-Carboxyvinyl)oxy]benzoate + H2O <=> 6-Amino-6-deoxyfutalosine + L-Methionine + HCO3- (R10667, EC 2.5.1.120). Catalysed by aminodeoxyfutalosine synthase: GACE_1763.
3) 6-Amino-6-deoxyfutalosine <=> Dehypoxanthine futalosine. Reaction R10668. No gene is listed for this step.
4) Dehypoxanthine futalosine <=> Cyclic dehypoxanthine futalosine. Dehypoxanthine futalosine + S-Adenosyl-L-methionine <=> Cyclic dehypoxanthine futalosine + 5'-Deoxyadenosine + L-Methionine (R08588, EC 1.21.98.1). Catalysed by cyclic dehypoxanthinyl futalosine synthase: GACE_1761.
5) Cyclic dehypoxanthine futalosine <=> 1,4-Dihydroxy-6-naphthoate. Cyclic dehypoxanthine futalosine <=> 1,4-Dihydroxy-6-naphthoate + Glycerone (R08589, EC 4.1.99.29). Catalysed by 5,8-dihydroxy-2-naphthoate synthase: GACE_0676.

Guanine ribonucleotide biosynthesis, IMP => GDP,GTP (module M00050, partly present):
1) IMP <=> Xanthosine 5'-phosphate. Reaction R01130. No gene is listed for this step.
2) Xanthosine 5'-phosphate <=> GMP. ATP + Xanthosine 5'-phosphate + Ammonia <=> AMP + Diphosphate + GMP (R01230, EC 6.3.5.2). Catalysed by GMP synthase (glutamine-hydrolysing): GACE_1079, GACE_1555. Alternatively: ATP + Xanthosine 5'-phosphate + L-Glutamine + H2O <=> AMP + Diphosphate + GMP + L-Glutamate (R01231, EC 6.3.5.2). Catalysed by GMP synthase (glutamine-hydrolysing): GACE_1079, GACE_1555.
3) GMP <=> GDP. Reaction R00332. No gene is listed for this step.
4) GDP <=> GTP. ATP + GDP <=> ADP + GTP (R00330, EC 2.7.4.6). Catalysed by nucleoside-diphosphate kinase: GACE_1328.

UDP-GlcNAc biosynthesis, prokaryotes, Fru-6P => UDP-GlcNAc (module M00909, partly present):
1) D-Fructose 6-phosphate <=> D-Glucosamine 6-phosphate. L-Glutamine + D-Fructose 6-phosphate <=> L-Glutamate + D-Glucosamine 6-phosphate (R00768, EC 2.6.1.16). Catalysed by glutamine---fructose-6-phosphate transaminase (isomerizing): GACE_1112.
2) D-Glucosamine 6-phosphate <=> alpha-D-Glucosamine 1-phosphate. Reaction R02060. No gene is listed for this step.
3) alpha-D-Glucosamine 1-phosphate <=> N-Acetyl-alpha-D-glucosamine 1-phosphate. Acetyl-CoA + alpha-D-Glucosamine 1-phosphate <=> CoA + N-Acetyl-alpha-D-glucosamine 1-phosphate (R05332, EC 2.3.1.157). Catalysed by UDP-N-acetylglucosamine diphosphorylase / glucose-1-phosphate thymidylyltransferase / UDP-N-acetylgalactosamine diphosphorylase / glucosamine-1-phosphate N-acetyltransferase / galactosamine-1-phosphate N-acetyltransferase: GACE_1114.
4) N-Acetyl-alpha-D-glucosamine 1-phosphate <=> UDP-N-acetyl-alpha-D-glucosamine. UTP + N-Acetyl-alpha-D-glucosamine 1-phosphate <=> Diphosphate + UDP-N-acetyl-alpha-D-glucosamine (R00416, EC 2.7.7.23). Catalysed by UDP-N-acetylglucosamine diphosphorylase / glucose-1-phosphate thymidylyltransferase / UDP-N-acetylgalactosamine diphosphorylase / glucosamine-1-phosphate N-acetyltransferase / galactosamine-1-phosphate N-acetyltransferase: GACE_1114.

Thiamine salvage pathway, HMP/HET => TMP (module M00899, partly present):
1) 5-(2-Hydroxyethyl)-4-methylthiazole <=> 4-Methyl-5-(2-phosphooxyethyl)thiazole. Reaction R04448. No gene is listed for this step.
2) New starting compound: 4-Amino-5-hydroxymethyl-2-methylpyrimidine <=> 4-Amino-2-methyl-5-(phosphooxymethyl)pyrimidine. ATP + 4-Amino-5-hydroxymethyl-2-methylpyrimidine <=> ADP + 4-Amino-2-methyl-5-(phosphooxymethyl)pyrimidine (R03471, EC 2.7.1.49). Catalysed by hydroxymethylpyrimidine kinase / phosphomethylpyrimidine kinase / thiamine-phosphate diphosphorylase: GACE_1547.
3) 4-Amino-2-methyl-5-(phosphooxymethyl)pyrimidine <=> 4-Amino-5-hydroxymethyl-2-methylpyrimidine diphosphate. Reaction R04509 (GACE_1547), as in step 4 of module M00896.
4) 4-Amino-5-hydroxymethyl-2-methylpyrimidine diphosphate + 4-Methyl-5-(2-phosphooxyethyl)thiazole <=> Thiamin monophosphate. 4-Amino-5-hydroxymethyl-2-methylpyrimidine diphosphate + 4-Methyl-5-(2-phosphooxyethyl)thiazole <=> Diphosphate + Thiamin monophosphate (R03223, EC 2.5.1.3). Catalysed by hydroxymethylpyrimidine kinase / phosphomethylpyrimidine kinase / thiamine-phosphate diphosphorylase: GACE_1547.

UDP-GalNAc biosynthesis, Fru-6P => UDP-GalNAc (module M01002, partly present):
1) D-Fructose 6-phosphate <=> D-Glucosamine 6-phosphate. Reaction R00768 (GACE_1112), as in step 1 of module M00909.
2) D-Glucosamine 6-phosphate <=> D-Galactosamine 6-phosphate. Reaction R12220. No gene is listed for this step.
3) D-Galactosamine 6-phosphate <=> alpha-D-Galactosamine 1-phosphate. Reaction R12221. No gene is listed for this step.
4) alpha-D-Galactosamine 1-phosphate <=> N-Acetyl-alpha-D-galactosamine 1-phosphate. Acetyl-CoA + alpha-D-Galactosamine 1-phosphate <=> CoA + N-Acetyl-alpha-D-galactosamine 1-phosphate (R12242, EC 2.3.1.276). Catalysed by UDP-N-acetylglucosamine diphosphorylase / glucose-1-phosphate thymidylyltransferase / UDP-N-acetylgalactosamine diphosphorylase / glucosamine-1-phosphate N-acetyltransferase / galactosamine-1-phosphate N-acetyltransferase: GACE_1114.
5) N-Acetyl-alpha-D-galactosamine 1-phosphate <=> UDP-N-acetyl-D-galactosamine. UTP + N-Acetyl-alpha-D-galactosamine 1-phosphate <=> Diphosphate + UDP-N-acetyl-D-galactosamine (R10183, EC 2.7.7.83). Catalysed by UDP-N-acetylglucosamine diphosphorylase / glucose-1-phosphate thymidylyltransferase / UDP-N-acetylgalactosamine diphosphorylase / glucosamine-1-phosphate N-acetyltransferase / galactosamine-1-phosphate N-acetyltransferase: GACE_1114.

Serine biosynthesis, glycerate-3P => serine (module M00020, partly present):
1) 3-Phospho-D-glycerate <=> 3-Phosphonooxypyruvate. 3-Phospho-D-glycerate + NAD+ <=> 3-Phosphonooxypyruvate + NADH + H+ (R01513, EC 1.1.1.95). Catalysed by D-3-phosphoglycerate dehydrogenase / 2-oxoglutarate reductase: GACE_0572.
2) 3-Phosphonooxypyruvate <=> O-Phospho-L-serine. Reaction R04173. No gene is listed for this step.
3) O-Phospho-L-serine <=> L-Serine. O-Phospho-L-serine + H2O <=> L-Serine + Orthophosphate (R00582, EC 3.1.3.3). Catalysed by phosphoserine phosphatase: GACE_1880.

Methionine degradation (module M00035, partly present):
1) L-Methionine <=> S-Adenosyl-L-methionine. Orthophosphate + Diphosphate + S-Adenosyl-L-methionine <=> ATP + L-Methionine + H2O (R00177, EC 2.5.1.6). Catalysed by S-adenosylmethionine synthetase: GACE_0809.
2) S-Adenosyl-L-methionine <=> S-Adenosyl-L-homocysteine. Reaction R04858. No gene is listed for this step.
3) S-Adenosyl-L-homocysteine <=> L-Homocysteine. S-Adenosyl-L-homocysteine + H2O <=> Adenosine + L-Homocysteine (R00192, EC 3.13.2.1). Catalysed by adenosylhomocysteinase: GACE_1746.
4) L-Serine + L-Homocysteine <=> L-Cystathionine. Reaction R01290. No gene is listed for this step.

Propanoyl-CoA metabolism, propanoyl-CoA => succinyl-CoA (module M00741, partly present):
1) Propanoyl-CoA <=> (S)-Methylmalonyl-CoA. Reaction R01859. No gene is listed for this step.
2) (S)-Methylmalonyl-CoA <=> (R)-Methylmalonyl-CoA. (R)-Methylmalonyl-CoA <=> (S)-Methylmalonyl-CoA (R02765, EC 5.1.99.1). Catalysed by methylmalonyl-CoA/ethylmalonyl-CoA epimerase: GACE_0751.
3) (R)-Methylmalonyl-CoA <=> Succinyl-CoA (R00833, EC 5.4.99.2). Catalysed by methylmalonyl-CoA mutase, N-terminal domain: GACE_0747, GACE_2172; methylmalonyl-CoA mutase, C-terminal domain: GACE_0752, GACE_2171.

Benzoyl-CoA degradation, benzoyl-CoA => 3-hydroxypimeloyl-CoA (module M00541, partly present):
1) Benzoyl-CoA <=> Cyclohexa-1,5-diene-1-carbonyl-CoA. Benzoyl-CoA + Reduced ferredoxin + 2 ATP + 2 H2O <=> Cyclohexa-1,5-diene-1-carbonyl-CoA + Oxidized ferredoxin + 2 Orthophosphate + 2 ADP (R02451, EC 1.3.7.8). Catalysed by benzoyl-CoA reductase subunit C: GACE_0799; benzoyl-CoA reductase subunit B: GACE_0798; benzoyl-CoA reductase subunit A: GACE_0796; benzoyl-CoA reductase subunit D: GACE_0797.
2) Cyclohexa-1,5-diene-1-carbonyl-CoA <=> 6-Hydroxycyclohex-1-ene-1-carbonyl-CoA. Cyclohexa-1,5-diene-1-carbonyl-CoA + H2O <=> 6-Hydroxycyclohex-1-ene-1-carbonyl-CoA (R05597, EC 4.2.1.100). Catalysed by cyclohexa-1,5-dienecarbonyl-CoA hydratase: GACE_0804.
3) 6-Hydroxycyclohex-1-ene-1-carbonyl-CoA <=> 6-Oxocyclohex-1-ene-1-carbonyl-CoA. Reaction R05581. No gene is listed for this step.
4) 6-Oxocyclohex-1-ene-1-carbonyl-CoA <=> 3-Hydroxypimeloyl-CoA. Reaction R05594. No gene is listed for this step.

Heme biosynthesis, archaea, siroheme => heme (module M00847, partly present):
1) Siroheme <=> 12,18-Didecarboxysiroheme. Reaction R12000. No gene is listed for this step.
2) 12,18-Didecarboxysiroheme <=> Fe-coproporphyrin III (R12001). Catalysed by Fe-coproporphyrin III synthase: GACE_1532.
3) Fe-coproporphyrin III <=> Heme. Fe-coproporphyrin III + 2 S-Adenosyl-L-methionine <=> Heme + 2 CO2 + 2 5'-Deoxyadenosine + 2 L-Methionine (R12002, EC 1.3.98.6). Catalysed by AdoMet-dependent heme synthase: GACE_0004.

Further reactions:
* 3-Oxohexanoyl-CoA <=> Butanoyl-CoA + Acetyl-CoA. Acetyl-CoA + Butanoyl-CoA <=> CoA + 3-Oxohexanoyl-CoA (R01177, EC 2.3.1.9). Catalysed by acetyl-CoA C-acetyltransferase: GACE_0093, GACE_0723, GACE_0766, GACE_0794, GACE_1175, GACE_1692.
* (2S)-Ethylmalonyl-CoA <=> (2R)-Ethylmalonyl-CoA (R09979, EC 5.1.99.1). Catalysed by methylmalonyl-CoA/ethylmalonyl-CoA epimerase: GACE_0751.
* 2-Oxoglutarate <=> L-Glutamate. L-Glutamate + NADP+ + H2O <=> 2-Oxoglutarate + Ammonia + NADPH + H+ (R00248, EC 1.4.1.3). Catalysed by glutamate dehydrogenase (NAD(P)+): GACE_0946.
* 7,8-Dihydroneopterin <=> 6-(Hydroxymethyl)-7,8-dihydropterin. 7,8-Dihydroneopterin <=> Glycolaldehyde + 6-(Hydroxymethyl)-7,8-dihydropterin (R03504, EC 4.1.2.25). Catalysed by dihydroneopterin aldolase: GACE_1548.
* 6-(Hydroxymethyl)-7,8-dihydropterin <=> 6-Hydroxymethyl-7,8-dihydropterin diphosphate. ATP + 6-(Hydroxymethyl)-7,8-dihydropterin <=> AMP + 6-Hydroxymethyl-7,8-dihydropterin diphosphate (R03503, EC 2.7.6.3). Catalysed by 2-amino-4-hydroxy-6-hydroxymethyldihydropteridine diphosphokinase: GACE_1220.
* 5'-Methylthioadenosine <=> S-Methyl-5-thio-D-ribose 1-phosphate. 5'-Methylthioadenosine + Orthophosphate <=> Adenine + S-Methyl-5-thio-D-ribose 1-phosphate (R01402, EC 2.4.2.28). Catalysed by 5'-methylthioadenosine phosphorylase: GACE_0307.
* S-Methyl-5-thio-D-ribose 1-phosphate <=> S-Methyl-5-thio-D-ribulose 1-phosphate (R04420, EC 5.3.1.23). Catalysed by methylthioribose-1-phosphate isomerase: GACE_1346.
* alpha-D-Glucose 6-phosphate <=> D-Fructose 6-phosphate (R13199, EC 5.3.1.9). Catalysed by glucose-6-phosphate isomerase, archaeal: GACE_0363.
* Glutaryl-CoA <=> Crotonoyl-CoA. Glutaryl-CoA + Electron-transferring flavoprotein <=> Crotonoyl-CoA + Reduced electron-transferring flavoprotein + CO2 (R02488, EC 1.3.8.6). Catalysed by glutaryl-CoA dehydrogenase: GACE_1413.
* Glycine <=> L-Serine. 5,10-Methylenetetrahydrofolate + Glycine + H2O <=> Tetrahydrofolate + L-Serine (R00945, EC 2.1.2.1). Catalysed by glycine hydroxymethyltransferase: GACE_1836.
* alpha-D-Glucose 6-phosphate <=> beta-D-Glucose 6-phosphate (R02739, EC 5.3.1.9). Catalysed by glucose-6-phosphate isomerase, archaeal: GACE_0363.
* L-Glutamate <=> L-Glutamyl-tRNA(Glu). tRNA(Glu) + L-Glutamate + ATP <=> L-Glutamyl-tRNA(Glu) + Diphosphate + AMP (R05578, EC 6.1.1.17). Catalysed by glutamyl-tRNA synthetase: GACE_1336.
* 2-Phosphoglycolate <=> Glycolate. 2-Phosphoglycolate + H2O <=> Glycolate + Orthophosphate (R01334, EC 3.1.3.18). Catalysed by phosphoglycolate phosphatase: GACE_1352.
* Glycolate + Oxygen <=> Glyoxylate + Hydrogen peroxide (R00475, EC 1.1.3.15). Catalysed by glycolate dehydrogenase FAD-linked subunit: GACE_1530, GACE_1704, GACE_1902.
* Adenylyl-[sulfur-carrier protein] <=> Thiocarboxy-[sulfur-carrier protein]. [Enzyme]-S-sulfanylcysteine + Adenylyl-[sulfur-carrier protein] + Reduced acceptor <=> AMP + Thiocarboxy-[sulfur-carrier protein] + [Enzyme]-cysteine + Acceptor (R07461, EC 2.8.1.4). Catalysed by tRNA uracil 4-sulfurtransferase: GACE_1089.
* 4-Hydroxybenzoate + all-trans-Polyprenyl diphosphate <=> 4-Hydroxy-3-polyprenylbenzoate. all-trans-Polyprenyl diphosphate + 4-Hydroxybenzoate <=> 4-Hydroxy-3-polyprenylbenzoate + Diphosphate (R05000, EC 2.5.1.39). Catalysed by 4-hydroxybenzoate polyprenyltransferase: GACE_0068.
* 4-Hydroxy-3-polyprenylbenzoate <=> 2-Polyprenylphenol. 2-Polyprenylphenol + CO2 <=> 4-Hydroxy-3-polyprenylbenzoate (R04985, EC 4.1.1.98). Catalysed by 4-hydroxy-3-polyprenylbenzoate decarboxylase: GACE_0327; flavin prenyltransferase: GACE_1062.
* D-Xylulose <=> D-Xylulose 5-phosphate. ATP + D-Xylulose <=> ADP + D-Xylulose 5-phosphate (R01639, EC 2.7.1.17). Catalysed by xylulokinase: GACE_1288.
* Cob(II)yrinate a,c diamide <=> Adenosyl cobyrinate a,c diamide. 2 ATP + 2 Cob(II)yrinate a,c diamide + [Reduced NADPH---hemoprotein reductase] <=> 2 Triphosphate + 2 Adenosyl cobyrinate a,c diamide + [Oxidized NADPH---hemoprotein reductase] (R12184, EC 2.5.1.17). Catalysed by cob(I)alamin adenosyltransferase: GACE_2169.
* Adenosyl cobyrinate a,c diamide <=> Adenosyl cobyrinate hexaamide. Adenosyl cobyrinate a,c diamide + 4 L-Glutamine + 4 ATP + 4 H2O <=> Adenosyl cobyrinate hexaamide + 4 L-Glutamate + 4 Orthophosphate + 4 ADP (R05225, EC 6.3.5.10). Catalysed by adenosylcobyric acid synthase: GACE_0719.
* Adenosyl cobinamide phosphate <=> Adenosine-GDP-cobinamide. Adenosyl cobinamide phosphate + GTP <=> Adenosine-GDP-cobinamide + Diphosphate (R05222, EC 2.7.7.62). Catalysed by adenosylcobinamide-phosphate guanylyltransferase: GACE_0409.
* Adenosine-GDP-cobinamide + alpha-Ribazole <=> Cobamide coenzyme. Cobamide coenzyme + GMP <=> Adenosine-GDP-cobinamide + alpha-Ribazole (R05223, EC 2.7.8.26). Catalysed by adenosylcobinamide-GDP ribazoletransferase: GACE_0408.
* Phenylacetic acid <=> Phenylacetyl-CoA. ATP + Phenylacetic acid + CoA <=> AMP + Diphosphate + Phenylacetyl-CoA (R02539, EC 6.2.1.30). Catalysed by phenylacetate-CoA ligase: GACE_0772, GACE_1687, GACE_1967.
* 2-(1,2-Epoxy-1,2-dihydrophenyl)acetyl-CoA <=> 2-Oxepin-2(3H)-ylideneacetyl-CoA (R09837, EC 5.3.3.18). Catalysed by 2-(1,2-epoxy-1,2-dihydrophenyl)acetyl-CoA isomerase: GACE_0053.
* 3-Oxo-5,6-dehydrosuberyl-CoA <=> 5-Carboxy-2-pentenoyl-CoA. 3-Oxo-5,6-dehydrosuberyl-CoA + CoA <=> 5-Carboxy-2-pentenoyl-CoA + Acetyl-CoA (R09839, EC 2.3.1.223). Catalysed by 2-(1,2-epoxy-1,2-dihydrophenyl)acetyl-CoA isomerase: GACE_0053.
* (3S)-3-Hydroxyadipyl-CoA <=> 3-Oxoadipyl-CoA. (3S)-3-Hydroxyadipyl-CoA + NAD+ <=> 3-Oxoadipyl-CoA + NADH + H+ (R06941, EC 1.1.1.157). Catalysed by 3-hydroxybutyryl-CoA dehydrogenase: GACE_0725, GACE_0791.
* Nicotinate D-ribonucleotide <=> Deamino-NAD+. ATP + Nicotinate D-ribonucleotide <=> Diphosphate + Deamino-NAD+ (R03005, EC 2.7.7.1). Catalysed by nicotinamide-nucleotide adenylyltransferase: GACE_1585.
* Deamino-NAD+ <=> NAD+. ATP + Deamino-NAD+ + Ammonia <=> AMP + Diphosphate + NAD+ (R00189, EC 6.3.1.5). Catalysed by NAD+ synthase: GACE_0364.
* Oxaloacetate + Propanoyl-CoA <=> 2-Methylcitrate. 2-Methylcitrate + CoA <=> Propanoyl-CoA + Oxaloacetate + H2O (R00931, EC 2.3.3.5). Catalysed by 2-methylcitrate synthase: GACE_0124.
* L-Leucine <=> 4-Methyl-2-oxopentanoate. L-Leucine + 2-Oxoglutarate <=> 4-Methyl-2-oxopentanoate + L-Glutamate (R01090, EC 2.6.1.42). Catalysed by branched-chain amino acid aminotransferase: GACE_1900.
* Oxaloacetate <=> L-Aspartate. L-Aspartate + 2-Oxoglutarate <=> Oxaloacetate + L-Glutamate (R00355, EC 2.6.1.1). Catalysed by aspartate aminotransferase: GACE_1453.
* N-Acetyl-L-citrulline <=> L-Citrulline. N-Acetyl-L-citrulline + H2O <=> Acetate + L-Citrulline (R09107, EC 3.5.1.16). Catalysed by acetylornithine deacetylase: GACE_1493.
* Indoleglycerol phosphate <=> Indole. Indoleglycerol phosphate <=> Indole + D-Glyceraldehyde 3-phosphate (R02340, EC 4.2.1.20). Catalysed by tryptophan synthase alpha chain: GACE_0547; tryptophan synthase beta chain: GACE_0548; tryptophan synthase beta chain: GACE_1367.
* Hydroxylamine <=> Nitrite. Hydroxylamine + H2O + 4 Ferricytochrome c <=> Nitrite + 4 Ferrocytochrome c + 5 H+ (R10164, EC 1.7.2.6). Catalysed by hydroxylamine dehydrogenase: GACE_0430, GACE_1826.
* 7,8-Dihydroneopterin 3'-triphosphate <=> 6-Carboxy-5,6,7,8-tetrahydropterin. 7,8-Dihydroneopterin 3'-triphosphate + H2O <=> 6-Carboxy-5,6,7,8-tetrahydropterin + Acetaldehyde + Triphosphate (R09959, EC 4.1.2.50). Catalysed by 6-pyruvoyltetrahydropterin/6-carboxytetrahydropterin synthase: GACE_1651.
* 6-Carboxy-5,6,7,8-tetrahydropterin <=> 7-Carboxy-7-carbaguanine. 6-Carboxy-5,6,7,8-tetrahydropterin <=> 7-Carboxy-7-carbaguanine + Ammonia (R10002, EC 4.3.99.3). Catalysed by 7-carboxy-7-deazaguanine synthase: GACE_1650.
* 7-Carboxy-7-carbaguanine <=> 7-Cyano-7-carbaguanine. 2 ATP + Ammonia + 7-Carboxy-7-carbaguanine <=> 2 AMP + 2 Diphosphate + 7-Cyano-7-carbaguanine (R09978, EC 6.3.4.20). Catalysed by 7-cyano-7-deazaguanine synthase: GACE_1649.
* Acetate <=> Acetyl-CoA. ATP + Acetate + CoA <=> AMP + Diphosphate + Acetyl-CoA (R00235, EC 6.2.1.1). Catalysed by acetyl-CoA synthetase: GACE_0921, GACE_1990.
* Tetrahydrofolate + Acetyl-CoA <=> CO + 5-Methyltetrahydrofolate. Tetrahydrofolate + Acetyl-CoA <=> 5-Methyltetrahydrofolate + CoA + CO (R10243, EC 2.1.1.258, 2.3.1.169). Catalysed by acetyl-CoA decarbonylase/synthase, CODH/ACS complex subunit delta: GACE_0355; acetyl-CoA decarbonylase/synthase, CODH/ACS complex subunit gamma: GACE_0354.
* IMP <=> Inosine. IMP + H2O <=> Inosine + Orthophosphate (R01126, EC 3.1.3.5). Catalysed by 5'/3'-nucleotidase: GACE_1552.
* AMP <=> Adenosine. AMP + H2O <=> Adenosine + Orthophosphate (R00183, EC 3.1.3.5). Catalysed by 5'/3'-nucleotidase: GACE_1552.
* L-Threonine <=> 2-Oxobutanoate. L-Threonine <=> 2-Oxobutanoate + Ammonia (R00996, EC 4.3.1.19). Catalysed by threonine dehydratase: GACE_2028.
* 7,8-Dihydroneopterin 3'-triphosphate <=> 6-Pyruvoyltetrahydropterin. 7,8-Dihydroneopterin 3'-triphosphate <=> 6-Pyruvoyltetrahydropterin + Triphosphate (R04286, EC 4.2.3.12). Catalysed by 6-pyruvoyltetrahydropterin/6-carboxytetrahydropterin synthase: GACE_1651.
* Ammonia <=> L-Glutamine. ATP + L-Glutamate + Ammonia <=> ADP + Orthophosphate + L-Glutamine (R00253, EC 6.3.1.2). Catalysed by glutamine synthetase: GACE_0277.
* (2R)-3-Sulfolactate <=> 3-Sulfopyruvate. (2R)-3-Sulfolactate + NAD+ <=> 3-Sulfopyruvate + NADH + H+ (R07136, EC 1.1.1.37). Catalysed by malate dehydrogenase: GACE_0262.
* 3-Sulfopyruvate <=> Sulfoacetaldehyde. 3-Sulfopyruvate <=> Sulfoacetaldehyde + CO2 (R05774, EC 4.1.1.79). Catalysed by sulfopyruvate decarboxylase: GACE_0967.
* D-Glyceraldehyde <=> D-Glycerate. D-Glyceraldehyde + H2O + Oxidized ferredoxin <=> D-Glycerate + H+ + Reduced ferredoxin (R08571, EC 1.2.7.5). Catalysed by aldehyde:ferredoxin oxidoreductase: GACE_0474, GACE_0481, GACE_0775, GACE_1083.
* L-Tyrosine <=> 3-(4-Hydroxyphenyl)pyruvate. L-Tyrosine + 2-Oxoglutarate <=> 3-(4-Hydroxyphenyl)pyruvate + L-Glutamate (R00734, EC 2.6.1.1, 2.6.1.9). Catalysed by aspartate aminotransferase: GACE_1453; histidinol-phosphate aminotransferase: GACE_0272, GACE_1674.
* L-Aspartate <=> beta-Alanine. L-Aspartate <=> beta-Alanine + CO2 (R00489, EC 4.1.1.11). Catalysed by tyrosine decarboxylase / aspartate 1-decarboxylase: GACE_1678.
* O-Phospho-L-homoserine <=> L-Threonine. O-Phospho-L-homoserine + H2O <=> L-Threonine + Orthophosphate (R01466, EC 4.2.3.1). Catalysed by threonine synthase: GACE_0353, GACE_1099.
* 2-Hydroxycyclohexane-1-carbonyl-CoA <=> 2-Oxocyclohexane-1-carbonyl-CoA. 2-Hydroxycyclohexane-1-carbonyl-CoA + NAD+ <=> 2-Oxocyclohexane-1-carbonyl-CoA + NADH + H+ (R05582, EC 1.1.1.-). Catalysed by 2-hydroxycyclohexanecarboxyl-CoA dehydrogenase: GACE_0777.
* 2-Oxocyclohexane-1-carbonyl-CoA <=> Pimeloyl-CoA. 2-Oxocyclohexane-1-carbonyl-CoA + H2O <=> Pimeloyl-CoA (R05592, EC 3.1.2.-). Catalysed by 2-ketocyclohexanecarboxyl-CoA hydrolase: GACE_0789.
* L-Serine <=> Pyruvate. L-Serine <=> Pyruvate + Ammonia (R00220, EC 4.3.1.19). Catalysed by threonine dehydratase: GACE_2028.
* 1D-myo-Inositol 3-phosphate <=> myo-Inositol. 1D-myo-Inositol 3-phosphate + H2O <=> myo-Inositol + Orthophosphate (R01187, EC 3.1.3.25). Catalysed by myo-inositol-1(or 4)-monophosphatase: GACE_1418.
* (S)-1-Pyrroline-5-carboxylate <=> L-Proline. L-Proline + NADP+ <=> (S)-1-Pyrroline-5-carboxylate + NADPH + H+ (R01251, EC 1.5.1.2). Catalysed by pyrroline-5-carboxylate reductase: GACE_2191.
* UDP-alpha-D-galactose <=> UDP-glucose. UDP-glucose <=> UDP-alpha-D-galactose (R00291, EC 5.1.3.2). Catalysed by UDP-glucose 4-epimerase: GACE_1662.
* Adenylyl sulfate <=> Sulfite. AMP + Sulfite + FAD <=> Adenylyl sulfate + FADH2 (R08553, EC 1.8.99.2). Catalysed by adenylylsulfate reductase, subunit A: GACE_1095; adenylylsulfate reductase, subunit B: GACE_1096.
* (S)-1-Pyrroline-5-carboxylate <=> L-Proline. L-Proline + NAD+ <=> (S)-1-Pyrroline-5-carboxylate + NADH + H+ (R01248, EC 1.5.1.2). Catalysed by pyrroline-5-carboxylate reductase: GACE_2191.
* GMP <=> Guanosine. GMP + H2O <=> Guanosine + Orthophosphate (R01227, EC 3.1.3.5). Catalysed by 5'/3'-nucleotidase: GACE_1552.
* Chorismate <=> Prephenate (R01715, EC 5.4.99.5). Catalysed by chorismate mutase / prephenate dehydratase: GACE_1227.
* Prephenate <=> Phenylpyruvate. Prephenate <=> Phenylpyruvate + H2O + CO2 (R01373, EC 4.2.1.51). Catalysed by chorismate mutase / prephenate dehydratase: GACE_1227.
* Phenylpyruvate <=> L-Phenylalanine. L-Phenylalanine + 2-Oxoglutarate <=> Phenylpyruvate + L-Glutamate (R00694, EC 2.6.1.1, 2.6.1.9). Catalysed by aspartate aminotransferase: GACE_1453; histidinol-phosphate aminotransferase: GACE_0272, GACE_1674.
* alpha-D-Glucose 6-phosphate <=> D-Glucose 1-phosphate. D-Glucose 1-phosphate <=> alpha-D-Glucose 6-phosphate (R00959, EC 5.4.2.2). Catalysed by phosphomannomutase / phosphoglucomutase: GACE_1066.
* Phosphatidylserine <=> Phosphatidylethanolamine. Phosphatidylserine <=> Phosphatidylethanolamine + CO2 (R02055, EC 4.1.1.65). Catalysed by phosphatidylserine decarboxylase: GACE_0951.
* L-Arogenate <=> L-Phenylalanine. L-Arogenate <=> L-Phenylalanine + H2O + CO2 (R00691, EC 4.2.1.51). Catalysed by chorismate mutase / prephenate dehydratase: GACE_1227.
